Nicotinate and nicotinamide metabolism in Bacteroides gallinarum (metagenomic species pangenome msp_0520c)
Subsystem of Gut microbiome atlas model msp_0520c, a genome-scale metabolic model of Bacteroides gallinarum (metagenomic species pangenome msp_0520c). It holds 17 reactions.
The model file names no subsystems; reactions are grouped by the subsystem or pathway that their identifiers have in BiGG, VMH, KEGG or MetaCyc, so a group may be only a fragment of its pathway.

reaction | equation | compartment | EC | gene rule | PMID
rxn00076: NAD+ phosphohydrolase | H2O + NAD -> AMP + Nicotinamide ribonucleotide | cytosol | 3.6.1.22, 3.6.1.9 | - | -
rxn00105: ATP:nicotinamide-nucleotide adenylyltransferase | ATP + Nicotinamide ribonucleotide <-> NAD + PPi | cytosol | 2.7.7.1, 2.7.7.18 | - | -
rxn01669: Nicotinamide-D-ribonucleotide amidohydrolase | H2O + Nicotinamide ribonucleotide -> NH3 + Nicotinate ribonucleotide | cytosol | 3.5.1.42 | - | -
rxn01265: Nicotinate D-ribonucleotide:pyrophosphate phosphoribosyltransferase | PPi + Nicotinate ribonucleotide <-> H+ + PRPP + Niacin | cytosol | 2.4.2.11 | - | -
rxn02402: Nicotinate-nucleotide:pyrophosphate phosphoribosyltransferase | CO2 + PPi + Nicotinate ribonucleotide <-> 2 H+ + PRPP + Quinolinate | cytosol | 2.4.2.19 | - | -
rxn01647: Nicotinate D-ribonucleoside:orthophosphate ribosyltransferase | Phosphate + Nicotinate D-ribonucleoside <-> Niacin + Ribose 1-phosphate | cytosol | 2.4.2.1 | - | -
rxn01646: N-Ribosylnicotinamide:orthophosphate ribosyltransferase | Phosphate + N-Ribosylnicotinamide <-> Nicotinamide + Ribose 1-phosphate | cytosol | 2.4.2.1 | - | -
rxn00938: Nicotinamide amidohydrolase | H2O + Nicotinamide -> NH3 + Niacin | cytosol | 3.5.1.19 | - | -
rxn02155: ATP:nicotinamide-nucleotide adenylyltransferase | ATP + Nicotinate ribonucleotide <-> PPi + Deamido-NAD | cytosol | 2.7.7.1, 2.7.7.18 | - | -
rxn00190: Deamido-NAD+:L-glutamine amido-ligase (AMP-forming) | H2O + ATP + L-Glutamine + Deamido-NAD -> NAD + PPi + AMP + L-Glutamate | cytosol | 6.3.5.1 | - | -
rxn02154: Deamino-NAD+ nucleotidohydrolase | H2O + Deamido-NAD -> AMP + Nicotinate ribonucleotide | cytosol | 3.6.1.9, 3.6.1.22 | - | -
rxn02400: Nicotinate D-ribonucleotide phosphohydrolase | H2O + Nicotinate ribonucleotide -> Phosphate + H+ + Nicotinate D-ribonucleoside | cytosol | 3.1.3.5 | - | -
rxn01670: Nicotinamide ribonucleotide phosphohydrolase | H2O + Nicotinamide ribonucleotide -> Phosphate + H+ + N-Ribosylnicotinamide | cytosol | 3.1.3.5 | - | -
rxn00077: ATP:NAD+ 2'-phosphotransferase | ATP + NAD -> NADP + ADP | cytosol | 2.7.1.23 | - | -
rxn00338: L-aspartate oxidase | O2 + L-Aspartate -> H2O2 + H+ + Iminoaspartate | cytosol | 1.4.3.16 | - | -
rxn02988: quinolinate synthase | Glycerone-phosphate + Iminoaspartate -> 2 H2O + Phosphate + H+ + Quinolinate | cytosol | 2.5.1.72 | - | -
rxn01261: nicotinate:NADP+ 6-oxidoreductase (hydroxylating) | NADPH + H+ + 6-Hydroxynicotinate -> H2O + NADP + Niacin | cytosol | 1.17.1.5 | - | -